Chloroalkane and chloroalkene degradation in Lacticaseibacillus rhamnosus
Subsystem of Lactobacillus rhamnosus strain Lrh10 (Tjmoutinho/Lactobacillus), a genome-scale metabolic model of Lacticaseibacillus rhamnosus. It holds 3 reactions and 3 genes.
The model file names no subsystems; reactions are grouped by the subsystem or pathway that their identifiers have in BiGG, VMH, KEGG or MetaCyc, so a group may be only a fragment of its pathway.

- NAD + trans-3-Chloro-2-propene-1-ol <=> NADH + H+ + 3-Chloroallyl aldehyde in the cytosol. trans-3-Chloro-2-propene-1-ol:NAD+ oxidoreductase (EC 1.1.1.1), encoded by 47715_._170_._peg_._2422 or 47715_._170_._peg_._2799.
- NAD + cis-3-Chloro-2-propene-1-ol <=> NADH + H+ + cis-3-Chloroallyl aldehyde in the cytosol. cis-3-Chloro-2-propene-1-ol:NAD+ oxidoreductase (EC 1.1.1.1), encoded by 47715_._170_._peg_._2422 or 47715_._170_._peg_._2799.
- H2O + Dichloromethane <=> Formaldehyde + 2 H+ + 2 Cl- in the cytosol. dichloromethane chloride-lyase (adding H2O; chloride-hydrolysing; formaldehyde-forming) (EC 4.5.1.3), encoded by 47715_._170_._peg_._2530.

Genes: 47715_._170_._peg_._2422, 47715_._170_._peg_._2799, 47715_._170_._peg_._2530